ecModel_batch (SysBioChalmers/EnzymeConstrained_humanModels): Estrogen metabolism (part 3 of 4)
Organism: Homo sapiens
800 reactions and 32 genes.

- 2.0276e-07 prot_P78417 [extracellular] + pmet_HMR_2096 [mitochondria] => 4-hydroxy-17beta-estradiol-2-S-glutathione [mitochondria]. (No9), encoded by GSTO1.
- 2.0276e-07 prot_Q03013 [extracellular] + pmet_HMR_2096 [mitochondria] => 4-hydroxy-17beta-estradiol-2-S-glutathione [mitochondria]. (No10), encoded by GSTM4.
- 2.0276e-07 prot_O15217 [extracellular] + pmet_HMR_2096 [mitochondria] => 4-hydroxy-17beta-estradiol-2-S-glutathione [mitochondria]. (No11), encoded by GSTA4.
- 2.0276e-07 prot_Q9Y2Q3 [extracellular] + pmet_HMR_2096 [mitochondria] => 4-hydroxy-17beta-estradiol-2-S-glutathione [mitochondria]. (No12), encoded by GSTK1.
- 2.0276e-07 prot_P28161 [extracellular] + pmet_HMR_2096 [mitochondria] => 4-hydroxy-17beta-estradiol-2-S-glutathione [mitochondria]. (No13), encoded by GSTM2.
- 2.8935e-08 prot_P09211 [extracellular] + pmet_HMR_2073 [mitochondria] => estrone-2,3-quinone [mitochondria] + GSH [mitochondria]. (No2), encoded by GSTP1.
- 2.8935e-08 prot_Q99735 [extracellular] + pmet_HMR_2073 [mitochondria] => estrone-2,3-quinone [mitochondria] + GSH [mitochondria]. (No3), encoded by MGST2.
- 2.8935e-08 prot_O43708 [extracellular] + pmet_HMR_2073 [mitochondria] => estrone-2,3-quinone [mitochondria] + GSH [mitochondria]. (No4), encoded by GSTZ1.
- 2.8935e-08 prot_P0CG30 [extracellular] + pmet_HMR_2073 [mitochondria] => estrone-2,3-quinone [mitochondria] + GSH [mitochondria]. (No5), encoded by GSTT2B.
- 2.8935e-08 prot_P09488 [extracellular] + pmet_HMR_2073 [mitochondria] => estrone-2,3-quinone [mitochondria] + GSH [mitochondria]. (No6), encoded by GSTM1.
- 2.8935e-08 prot_P21266 [extracellular] + pmet_HMR_2073 [mitochondria] => estrone-2,3-quinone [mitochondria] + GSH [mitochondria]. (No7), encoded by GSTM3.
- 2.8935e-08 prot_O14880 [extracellular] + pmet_HMR_2073 [mitochondria] => estrone-2,3-quinone [mitochondria] + GSH [mitochondria]. (No8), encoded by MGST3.
- 2.8935e-08 prot_P78417 [extracellular] + pmet_HMR_2073 [mitochondria] => estrone-2,3-quinone [mitochondria] + GSH [mitochondria]. (No9), encoded by GSTO1.
- 2.8935e-08 prot_Q03013 [extracellular] + pmet_HMR_2073 [mitochondria] => estrone-2,3-quinone [mitochondria] + GSH [mitochondria]. (No10), encoded by GSTM4.
- 2.8935e-08 prot_O15217 [extracellular] + pmet_HMR_2073 [mitochondria] => estrone-2,3-quinone [mitochondria] + GSH [mitochondria]. (No11), encoded by GSTA4.
- 2.8935e-08 prot_Q9Y2Q3 [extracellular] + pmet_HMR_2073 [mitochondria] => estrone-2,3-quinone [mitochondria] + GSH [mitochondria]. (No12), encoded by GSTK1.
- 2.8935e-08 prot_P28161 [extracellular] + pmet_HMR_2073 [mitochondria] => estrone-2,3-quinone [mitochondria] + GSH [mitochondria]. (No13), encoded by GSTM2.
- 2.0276e-07 prot_P09211 [extracellular] + pmet_HMR_2073_REV [mitochondria] => 2-hydroxyestrone-4-S-glutathione [mitochondria]. (reversible) (No2), encoded by GSTP1.
- 2.0276e-07 prot_Q99735 [extracellular] + pmet_HMR_2073_REV [mitochondria] => 2-hydroxyestrone-4-S-glutathione [mitochondria]. (reversible) (No3), encoded by MGST2.
- 2.0276e-07 prot_O43708 [extracellular] + pmet_HMR_2073_REV [mitochondria] => 2-hydroxyestrone-4-S-glutathione [mitochondria]. (reversible) (No4), encoded by GSTZ1.
- 2.0276e-07 prot_P0CG30 [extracellular] + pmet_HMR_2073_REV [mitochondria] => 2-hydroxyestrone-4-S-glutathione [mitochondria]. (reversible) (No5), encoded by GSTT2B.
- 2.0276e-07 prot_P09488 [extracellular] + pmet_HMR_2073_REV [mitochondria] => 2-hydroxyestrone-4-S-glutathione [mitochondria]. (reversible) (No6), encoded by GSTM1.
- 2.0276e-07 prot_P21266 [extracellular] + pmet_HMR_2073_REV [mitochondria] => 2-hydroxyestrone-4-S-glutathione [mitochondria]. (reversible) (No7), encoded by GSTM3.
- 2.0276e-07 prot_O14880 [extracellular] + pmet_HMR_2073_REV [mitochondria] => 2-hydroxyestrone-4-S-glutathione [mitochondria]. (reversible) (No8), encoded by MGST3.
- 2.0276e-07 prot_P78417 [extracellular] + pmet_HMR_2073_REV [mitochondria] => 2-hydroxyestrone-4-S-glutathione [mitochondria]. (reversible) (No9), encoded by GSTO1.
- 2.0276e-07 prot_Q03013 [extracellular] + pmet_HMR_2073_REV [mitochondria] => 2-hydroxyestrone-4-S-glutathione [mitochondria]. (reversible) (No10), encoded by GSTM4.
- 2.0276e-07 prot_O15217 [extracellular] + pmet_HMR_2073_REV [mitochondria] => 2-hydroxyestrone-4-S-glutathione [mitochondria]. (reversible) (No11), encoded by GSTA4.
- 2.0276e-07 prot_Q9Y2Q3 [extracellular] + pmet_HMR_2073_REV [mitochondria] => 2-hydroxyestrone-4-S-glutathione [mitochondria]. (reversible) (No12), encoded by GSTK1.
- 2.0276e-07 prot_P28161 [extracellular] + pmet_HMR_2073_REV [mitochondria] => 2-hydroxyestrone-4-S-glutathione [mitochondria]. (reversible) (No13), encoded by GSTM2.
- 2.8935e-08 prot_P09211 [extracellular] + pmet_HMR_2069 [mitochondria] => estrone-2,3-quinone [mitochondria] + GSH [mitochondria]. (No2), encoded by GSTP1.
- 2.8935e-08 prot_Q99735 [extracellular] + pmet_HMR_2069 [mitochondria] => estrone-2,3-quinone [mitochondria] + GSH [mitochondria]. (No3), encoded by MGST2.
- 2.8935e-08 prot_O43708 [extracellular] + pmet_HMR_2069 [mitochondria] => estrone-2,3-quinone [mitochondria] + GSH [mitochondria]. (No4), encoded by GSTZ1.
- 2.8935e-08 prot_P0CG30 [extracellular] + pmet_HMR_2069 [mitochondria] => estrone-2,3-quinone [mitochondria] + GSH [mitochondria]. (No5), encoded by GSTT2B.
- 2.8935e-08 prot_P09488 [extracellular] + pmet_HMR_2069 [mitochondria] => estrone-2,3-quinone [mitochondria] + GSH [mitochondria]. (No6), encoded by GSTM1.
- 2.8935e-08 prot_P21266 [extracellular] + pmet_HMR_2069 [mitochondria] => estrone-2,3-quinone [mitochondria] + GSH [mitochondria]. (No7), encoded by GSTM3.
- 2.8935e-08 prot_O14880 [extracellular] + pmet_HMR_2069 [mitochondria] => estrone-2,3-quinone [mitochondria] + GSH [mitochondria]. (No8), encoded by MGST3.
- 2.8935e-08 prot_P78417 [extracellular] + pmet_HMR_2069 [mitochondria] => estrone-2,3-quinone [mitochondria] + GSH [mitochondria]. (No9), encoded by GSTO1.
- 2.8935e-08 prot_Q03013 [extracellular] + pmet_HMR_2069 [mitochondria] => estrone-2,3-quinone [mitochondria] + GSH [mitochondria]. (No10), encoded by GSTM4.
- 2.8935e-08 prot_O15217 [extracellular] + pmet_HMR_2069 [mitochondria] => estrone-2,3-quinone [mitochondria] + GSH [mitochondria]. (No11), encoded by GSTA4.
- 2.8935e-08 prot_Q9Y2Q3 [extracellular] + pmet_HMR_2069 [mitochondria] => estrone-2,3-quinone [mitochondria] + GSH [mitochondria]. (No12), encoded by GSTK1.
- 2.8935e-08 prot_P28161 [extracellular] + pmet_HMR_2069 [mitochondria] => estrone-2,3-quinone [mitochondria] + GSH [mitochondria]. (No13), encoded by GSTM2.
- 2-hydroxyestrone-1-S-glutathione => pmet_HMR_2070 in the endoplasmic reticulum. (arm), encoded by MGST1 or GSTP1 or MGST2 or GSTT2 or GSTZ1 or GSTT2B or GSTM1 or GSTM3 or MGST3 or GSTO1 or GSTM4 or GSTA4 or GSTK1 or GSTM2.
- 2.8935e-08 prot_P10620 [extracellular] + pmet_HMR_2070 [endoplasmic reticulum] => estrone-2,3-quinone [endoplasmic reticulum] + GSH [endoplasmic reticulum]. (No1), encoded by MGST1.
- estrone-2,3-quinone + GSH => pmet_HMR_2070_REV in the endoplasmic reticulum. (reversible) (arm), encoded by MGST1 or GSTP1 or MGST2 or GSTT2 or GSTZ1 or GSTT2B or GSTM1 or GSTM3 or MGST3 or GSTO1 or GSTM4 or GSTA4 or GSTK1 or GSTM2.
- 2.0276e-07 prot_P10620 [extracellular] + pmet_HMR_2070_REV [endoplasmic reticulum] => 2-hydroxyestrone-1-S-glutathione [endoplasmic reticulum]. (reversible) (No1), encoded by MGST1.
- 2.0276e-07 prot_P09211 [extracellular] + pmet_HMR_2070_REV [endoplasmic reticulum] => 2-hydroxyestrone-1-S-glutathione [endoplasmic reticulum]. (reversible) (No2), encoded by GSTP1.
- 2.0276e-07 prot_Q99735 [extracellular] + pmet_HMR_2070_REV [endoplasmic reticulum] => 2-hydroxyestrone-1-S-glutathione [endoplasmic reticulum]. (reversible) (No3), encoded by MGST2.
- 2.0276e-07 prot_O43708 [extracellular] + pmet_HMR_2070_REV [endoplasmic reticulum] => 2-hydroxyestrone-1-S-glutathione [endoplasmic reticulum]. (reversible) (No4), encoded by GSTZ1.
- 2.0276e-07 prot_P0CG30 [extracellular] + pmet_HMR_2070_REV [endoplasmic reticulum] => 2-hydroxyestrone-1-S-glutathione [endoplasmic reticulum]. (reversible) (No5), encoded by GSTT2B.
- 2.0276e-07 prot_P09488 [extracellular] + pmet_HMR_2070_REV [endoplasmic reticulum] => 2-hydroxyestrone-1-S-glutathione [endoplasmic reticulum]. (reversible) (No6), encoded by GSTM1.
- 2.0276e-07 prot_P21266 [extracellular] + pmet_HMR_2070_REV [endoplasmic reticulum] => 2-hydroxyestrone-1-S-glutathione [endoplasmic reticulum]. (reversible) (No7), encoded by GSTM3.
- 2.0276e-07 prot_O14880 [extracellular] + pmet_HMR_2070_REV [endoplasmic reticulum] => 2-hydroxyestrone-1-S-glutathione [endoplasmic reticulum]. (reversible) (No8), encoded by MGST3.
- 2.0276e-07 prot_P78417 [extracellular] + pmet_HMR_2070_REV [endoplasmic reticulum] => 2-hydroxyestrone-1-S-glutathione [endoplasmic reticulum]. (reversible) (No9), encoded by GSTO1.
- 2.0276e-07 prot_Q03013 [extracellular] + pmet_HMR_2070_REV [endoplasmic reticulum] => 2-hydroxyestrone-1-S-glutathione [endoplasmic reticulum]. (reversible) (No10), encoded by GSTM4.
- 2.0276e-07 prot_O15217 [extracellular] + pmet_HMR_2070_REV [endoplasmic reticulum] => 2-hydroxyestrone-1-S-glutathione [endoplasmic reticulum]. (reversible) (No11), encoded by GSTA4.
- 2.0276e-07 prot_Q9Y2Q3 [extracellular] + pmet_HMR_2070_REV [endoplasmic reticulum] => 2-hydroxyestrone-1-S-glutathione [endoplasmic reticulum]. (reversible) (No12), encoded by GSTK1.
- 2.0276e-07 prot_P28161 [extracellular] + pmet_HMR_2070_REV [endoplasmic reticulum] => 2-hydroxyestrone-1-S-glutathione [endoplasmic reticulum]. (reversible) (No13), encoded by GSTM2.
- estrone-2,3-quinone + GSH => pmet_HMR_2074_REV in the endoplasmic reticulum. (reversible) (arm), encoded by MGST1 or GSTP1 or MGST2 or GSTT2 or GSTZ1 or GSTT2B or GSTM1 or GSTM3 or MGST3 or GSTO1 or GSTM4 or GSTA4 or GSTK1 or GSTM2.
- 2.0276e-07 prot_P10620 [extracellular] + pmet_HMR_2074_REV [endoplasmic reticulum] => 2-hydroxyestrone-4-S-glutathione [endoplasmic reticulum]. (reversible) (No1), encoded by MGST1.
- 2-hydroxyestrone-4-S-glutathione => pmet_HMR_2074 in the endoplasmic reticulum. (arm), encoded by MGST1 or GSTP1 or MGST2 or GSTT2 or GSTZ1 or GSTT2B or GSTM1 or GSTM3 or MGST3 or GSTO1 or GSTM4 or GSTA4 or GSTK1 or GSTM2.
- 2.8935e-08 prot_P10620 [extracellular] + pmet_HMR_2074 [endoplasmic reticulum] => estrone-2,3-quinone [endoplasmic reticulum] + GSH [endoplasmic reticulum]. (No1), encoded by MGST1.
- 17beta-estradiol-3,4-quinone + GSH => pmet_HMR_2097 in the endoplasmic reticulum. (arm), encoded by MGST1 or GSTP1 or MGST2 or GSTT2 or GSTZ1 or GSTT2B or GSTM1 or GSTM3 or MGST3 or GSTO1 or GSTM4 or GSTA4 or GSTK1 or GSTM2.
- 2.0276e-07 prot_P10620 [extracellular] + pmet_HMR_2097 [endoplasmic reticulum] => 4-hydroxy-17beta-estradiol-2-S-glutathione [endoplasmic reticulum]. (No1), encoded by MGST1.
- 4-hydroxy-17beta-estradiol-2-S-glutathione => pmet_HMR_2097_REV in the endoplasmic reticulum. (reversible) (arm), encoded by MGST1 or GSTP1 or MGST2 or GSTT2 or GSTZ1 or GSTT2B or GSTM1 or GSTM3 or MGST3 or GSTO1 or GSTM4 or GSTA4 or GSTK1 or GSTM2.
- 2.8935e-08 prot_P10620 [extracellular] + pmet_HMR_2097_REV [endoplasmic reticulum] => 17beta-estradiol-3,4-quinone [endoplasmic reticulum] + GSH [endoplasmic reticulum]. (reversible) (No1), encoded by MGST1.
- 17beta-estradiol-2,3-quinone + GSH => pmet_HMR_2108 in the endoplasmic reticulum. (arm), encoded by MGST1 or GSTP1 or MGST2 or GSTT2 or GSTZ1 or GSTT2B or GSTM1 or GSTM3 or MGST3 or GSTO1 or GSTM4 or GSTA4 or GSTK1 or GSTM2.
- 2.0276e-07 prot_P10620 [extracellular] + pmet_HMR_2108 [endoplasmic reticulum] => 2-hydroxy-17beta-estradiol-4-S-glutathione [endoplasmic reticulum]. (No1), encoded by MGST1.
- 2-hydroxy-17beta-estradiol-4-S-glutathione => pmet_HMR_2108_REV in the endoplasmic reticulum. (reversible) (arm), encoded by MGST1 or GSTP1 or MGST2 or GSTT2 or GSTZ1 or GSTT2B or GSTM1 or GSTM3 or MGST3 or GSTO1 or GSTM4 or GSTA4 or GSTK1 or GSTM2.
- 2.8935e-08 prot_P10620 [extracellular] + pmet_HMR_2108_REV [endoplasmic reticulum] => 17beta-estradiol-2,3-quinone [endoplasmic reticulum] + GSH [endoplasmic reticulum]. (reversible) (No1), encoded by MGST1.
- 17beta-estradiol-2,3-quinone + GSH => pmet_HMR_2112 in the endoplasmic reticulum. (arm), encoded by MGST1 or GSTP1 or MGST2 or GSTT2 or GSTZ1 or GSTT2B or GSTM1 or GSTM3 or MGST3 or GSTO1 or GSTM4 or GSTA4 or GSTK1 or GSTM2.
- 2.0276e-07 prot_P10620 [extracellular] + pmet_HMR_2112 [endoplasmic reticulum] => 2-hydroxy-17beta-estradiol-1-S-glutathione [endoplasmic reticulum]. (No1), encoded by MGST1.
- 2-hydroxy-17beta-estradiol-1-S-glutathione => pmet_HMR_2112_REV in the endoplasmic reticulum. (reversible) (arm), encoded by MGST1 or GSTP1 or MGST2 or GSTT2 or GSTZ1 or GSTT2B or GSTM1 or GSTM3 or MGST3 or GSTO1 or GSTM4 or GSTA4 or GSTK1 or GSTM2.
- 2.8935e-08 prot_P10620 [extracellular] + pmet_HMR_2112_REV [endoplasmic reticulum] => 17beta-estradiol-2,3-quinone [endoplasmic reticulum] + GSH [endoplasmic reticulum]. (reversible) (No1), encoded by MGST1.
- estrone-3,4-quinone + GSH => pmet_HMR_2085_REV in the endoplasmic reticulum. (reversible) (arm), encoded by MGST1 or GSTP1 or MGST2 or GSTT2 or GSTZ1 or GSTT2B or GSTM1 or GSTM3 or MGST3 or GSTO1 or GSTM4 or GSTA4 or GSTK1 or GSTM2.
- 2.0276e-07 prot_P10620 [extracellular] + pmet_HMR_2085_REV [endoplasmic reticulum] => 4-hydroxyestrone-2-S-glutathione [endoplasmic reticulum]. (reversible) (No1), encoded by MGST1.
- 4-hydroxyestrone-2-S-glutathione => pmet_HMR_2085 in the endoplasmic reticulum. (arm), encoded by MGST1 or GSTP1 or MGST2 or GSTT2 or GSTZ1 or GSTT2B or GSTM1 or GSTM3 or MGST3 or GSTO1 or GSTM4 or GSTA4 or GSTK1 or GSTM2.
- 2.8935e-08 prot_P10620 [extracellular] + pmet_HMR_2085 [endoplasmic reticulum] => estrone-3,4-quinone [endoplasmic reticulum] + GSH [endoplasmic reticulum]. (No1), encoded by MGST1.
- 2.8935e-08 prot_P09211 [extracellular] + pmet_HMR_2085 [endoplasmic reticulum] => estrone-3,4-quinone [endoplasmic reticulum] + GSH [endoplasmic reticulum]. (No2), encoded by GSTP1.
- 2.8935e-08 prot_Q99735 [extracellular] + pmet_HMR_2085 [endoplasmic reticulum] => estrone-3,4-quinone [endoplasmic reticulum] + GSH [endoplasmic reticulum]. (No3), encoded by MGST2.
- 2.8935e-08 prot_O43708 [extracellular] + pmet_HMR_2085 [endoplasmic reticulum] => estrone-3,4-quinone [endoplasmic reticulum] + GSH [endoplasmic reticulum]. (No4), encoded by GSTZ1.
- 2.8935e-08 prot_P0CG30 [extracellular] + pmet_HMR_2085 [endoplasmic reticulum] => estrone-3,4-quinone [endoplasmic reticulum] + GSH [endoplasmic reticulum]. (No5), encoded by GSTT2B.
- 2.8935e-08 prot_P09488 [extracellular] + pmet_HMR_2085 [endoplasmic reticulum] => estrone-3,4-quinone [endoplasmic reticulum] + GSH [endoplasmic reticulum]. (No6), encoded by GSTM1.
- 2.8935e-08 prot_P21266 [extracellular] + pmet_HMR_2085 [endoplasmic reticulum] => estrone-3,4-quinone [endoplasmic reticulum] + GSH [endoplasmic reticulum]. (No7), encoded by GSTM3.
- 2.8935e-08 prot_O14880 [extracellular] + pmet_HMR_2085 [endoplasmic reticulum] => estrone-3,4-quinone [endoplasmic reticulum] + GSH [endoplasmic reticulum]. (No8), encoded by MGST3.
- 2.8935e-08 prot_P78417 [extracellular] + pmet_HMR_2085 [endoplasmic reticulum] => estrone-3,4-quinone [endoplasmic reticulum] + GSH [endoplasmic reticulum]. (No9), encoded by GSTO1.
- 2.8935e-08 prot_Q03013 [extracellular] + pmet_HMR_2085 [endoplasmic reticulum] => estrone-3,4-quinone [endoplasmic reticulum] + GSH [endoplasmic reticulum]. (No10), encoded by GSTM4.
- 2.8935e-08 prot_O15217 [extracellular] + pmet_HMR_2085 [endoplasmic reticulum] => estrone-3,4-quinone [endoplasmic reticulum] + GSH [endoplasmic reticulum]. (No11), encoded by GSTA4.
- 2.8935e-08 prot_Q9Y2Q3 [extracellular] + pmet_HMR_2085 [endoplasmic reticulum] => estrone-3,4-quinone [endoplasmic reticulum] + GSH [endoplasmic reticulum]. (No12), encoded by GSTK1.
- 2.8935e-08 prot_P28161 [extracellular] + pmet_HMR_2085 [endoplasmic reticulum] => estrone-3,4-quinone [endoplasmic reticulum] + GSH [endoplasmic reticulum]. (No13), encoded by GSTM2.
- 2.0276e-07 prot_P09211 [extracellular] + pmet_HMR_2085_REV [endoplasmic reticulum] => 4-hydroxyestrone-2-S-glutathione [endoplasmic reticulum]. (reversible) (No2), encoded by GSTP1.
- 2.0276e-07 prot_Q99735 [extracellular] + pmet_HMR_2085_REV [endoplasmic reticulum] => 4-hydroxyestrone-2-S-glutathione [endoplasmic reticulum]. (reversible) (No3), encoded by MGST2.
- 2.0276e-07 prot_O43708 [extracellular] + pmet_HMR_2085_REV [endoplasmic reticulum] => 4-hydroxyestrone-2-S-glutathione [endoplasmic reticulum]. (reversible) (No4), encoded by GSTZ1.
- 2.0276e-07 prot_P0CG30 [extracellular] + pmet_HMR_2085_REV [endoplasmic reticulum] => 4-hydroxyestrone-2-S-glutathione [endoplasmic reticulum]. (reversible) (No5), encoded by GSTT2B.
- 2.0276e-07 prot_P09488 [extracellular] + pmet_HMR_2085_REV [endoplasmic reticulum] => 4-hydroxyestrone-2-S-glutathione [endoplasmic reticulum]. (reversible) (No6), encoded by GSTM1.
- 2.0276e-07 prot_P21266 [extracellular] + pmet_HMR_2085_REV [endoplasmic reticulum] => 4-hydroxyestrone-2-S-glutathione [endoplasmic reticulum]. (reversible) (No7), encoded by GSTM3.
- 2.0276e-07 prot_O14880 [extracellular] + pmet_HMR_2085_REV [endoplasmic reticulum] => 4-hydroxyestrone-2-S-glutathione [endoplasmic reticulum]. (reversible) (No8), encoded by MGST3.
- 2.0276e-07 prot_P78417 [extracellular] + pmet_HMR_2085_REV [endoplasmic reticulum] => 4-hydroxyestrone-2-S-glutathione [endoplasmic reticulum]. (reversible) (No9), encoded by GSTO1.
- 2.0276e-07 prot_Q03013 [extracellular] + pmet_HMR_2085_REV [endoplasmic reticulum] => 4-hydroxyestrone-2-S-glutathione [endoplasmic reticulum]. (reversible) (No10), encoded by GSTM4.
- 2.0276e-07 prot_O15217 [extracellular] + pmet_HMR_2085_REV [endoplasmic reticulum] => 4-hydroxyestrone-2-S-glutathione [endoplasmic reticulum]. (reversible) (No11), encoded by GSTA4.
- 2.0276e-07 prot_Q9Y2Q3 [extracellular] + pmet_HMR_2085_REV [endoplasmic reticulum] => 4-hydroxyestrone-2-S-glutathione [endoplasmic reticulum]. (reversible) (No12), encoded by GSTK1.
- 2.0276e-07 prot_P28161 [extracellular] + pmet_HMR_2085_REV [endoplasmic reticulum] => 4-hydroxyestrone-2-S-glutathione [endoplasmic reticulum]. (reversible) (No13), encoded by GSTM2.
- 2.8935e-08 prot_P09211 [extracellular] + pmet_HMR_2112_REV [endoplasmic reticulum] => 17beta-estradiol-2,3-quinone [endoplasmic reticulum] + GSH [endoplasmic reticulum]. (reversible) (No2), encoded by GSTP1.
- 2.8935e-08 prot_Q99735 [extracellular] + pmet_HMR_2112_REV [endoplasmic reticulum] => 17beta-estradiol-2,3-quinone [endoplasmic reticulum] + GSH [endoplasmic reticulum]. (reversible) (No3), encoded by MGST2.
- 2.8935e-08 prot_O43708 [extracellular] + pmet_HMR_2112_REV [endoplasmic reticulum] => 17beta-estradiol-2,3-quinone [endoplasmic reticulum] + GSH [endoplasmic reticulum]. (reversible) (No4), encoded by GSTZ1.
- 2.8935e-08 prot_P0CG30 [extracellular] + pmet_HMR_2112_REV [endoplasmic reticulum] => 17beta-estradiol-2,3-quinone [endoplasmic reticulum] + GSH [endoplasmic reticulum]. (reversible) (No5), encoded by GSTT2B.
- 2.8935e-08 prot_P09488 [extracellular] + pmet_HMR_2112_REV [endoplasmic reticulum] => 17beta-estradiol-2,3-quinone [endoplasmic reticulum] + GSH [endoplasmic reticulum]. (reversible) (No6), encoded by GSTM1.
- 2.8935e-08 prot_P21266 [extracellular] + pmet_HMR_2112_REV [endoplasmic reticulum] => 17beta-estradiol-2,3-quinone [endoplasmic reticulum] + GSH [endoplasmic reticulum]. (reversible) (No7), encoded by GSTM3.
- 2.8935e-08 prot_O14880 [extracellular] + pmet_HMR_2112_REV [endoplasmic reticulum] => 17beta-estradiol-2,3-quinone [endoplasmic reticulum] + GSH [endoplasmic reticulum]. (reversible) (No8), encoded by MGST3.
- 2.8935e-08 prot_P78417 [extracellular] + pmet_HMR_2112_REV [endoplasmic reticulum] => 17beta-estradiol-2,3-quinone [endoplasmic reticulum] + GSH [endoplasmic reticulum]. (reversible) (No9), encoded by GSTO1.
- 2.8935e-08 prot_Q03013 [extracellular] + pmet_HMR_2112_REV [endoplasmic reticulum] => 17beta-estradiol-2,3-quinone [endoplasmic reticulum] + GSH [endoplasmic reticulum]. (reversible) (No10), encoded by GSTM4.
- 2.8935e-08 prot_O15217 [extracellular] + pmet_HMR_2112_REV [endoplasmic reticulum] => 17beta-estradiol-2,3-quinone [endoplasmic reticulum] + GSH [endoplasmic reticulum]. (reversible) (No11), encoded by GSTA4.
- 2.8935e-08 prot_Q9Y2Q3 [extracellular] + pmet_HMR_2112_REV [endoplasmic reticulum] => 17beta-estradiol-2,3-quinone [endoplasmic reticulum] + GSH [endoplasmic reticulum]. (reversible) (No12), encoded by GSTK1.
- 2.8935e-08 prot_P28161 [extracellular] + pmet_HMR_2112_REV [endoplasmic reticulum] => 17beta-estradiol-2,3-quinone [endoplasmic reticulum] + GSH [endoplasmic reticulum]. (reversible) (No13), encoded by GSTM2.
- 2.0276e-07 prot_P09211 [extracellular] + pmet_HMR_2112 [endoplasmic reticulum] => 2-hydroxy-17beta-estradiol-1-S-glutathione [endoplasmic reticulum]. (No2), encoded by GSTP1.
- 2.0276e-07 prot_Q99735 [extracellular] + pmet_HMR_2112 [endoplasmic reticulum] => 2-hydroxy-17beta-estradiol-1-S-glutathione [endoplasmic reticulum]. (No3), encoded by MGST2.
- 2.0276e-07 prot_O43708 [extracellular] + pmet_HMR_2112 [endoplasmic reticulum] => 2-hydroxy-17beta-estradiol-1-S-glutathione [endoplasmic reticulum]. (No4), encoded by GSTZ1.
- 2.0276e-07 prot_P0CG30 [extracellular] + pmet_HMR_2112 [endoplasmic reticulum] => 2-hydroxy-17beta-estradiol-1-S-glutathione [endoplasmic reticulum]. (No5), encoded by GSTT2B.
- 2.0276e-07 prot_P09488 [extracellular] + pmet_HMR_2112 [endoplasmic reticulum] => 2-hydroxy-17beta-estradiol-1-S-glutathione [endoplasmic reticulum]. (No6), encoded by GSTM1.
- 2.0276e-07 prot_P21266 [extracellular] + pmet_HMR_2112 [endoplasmic reticulum] => 2-hydroxy-17beta-estradiol-1-S-glutathione [endoplasmic reticulum]. (No7), encoded by GSTM3.
- 2.0276e-07 prot_O14880 [extracellular] + pmet_HMR_2112 [endoplasmic reticulum] => 2-hydroxy-17beta-estradiol-1-S-glutathione [endoplasmic reticulum]. (No8), encoded by MGST3.
- 2.0276e-07 prot_P78417 [extracellular] + pmet_HMR_2112 [endoplasmic reticulum] => 2-hydroxy-17beta-estradiol-1-S-glutathione [endoplasmic reticulum]. (No9), encoded by GSTO1.
- 2.0276e-07 prot_Q03013 [extracellular] + pmet_HMR_2112 [endoplasmic reticulum] => 2-hydroxy-17beta-estradiol-1-S-glutathione [endoplasmic reticulum]. (No10), encoded by GSTM4.
- 2.0276e-07 prot_O15217 [extracellular] + pmet_HMR_2112 [endoplasmic reticulum] => 2-hydroxy-17beta-estradiol-1-S-glutathione [endoplasmic reticulum]. (No11), encoded by GSTA4.
- 2.0276e-07 prot_Q9Y2Q3 [extracellular] + pmet_HMR_2112 [endoplasmic reticulum] => 2-hydroxy-17beta-estradiol-1-S-glutathione [endoplasmic reticulum]. (No12), encoded by GSTK1.
- 2.0276e-07 prot_P28161 [extracellular] + pmet_HMR_2112 [endoplasmic reticulum] => 2-hydroxy-17beta-estradiol-1-S-glutathione [endoplasmic reticulum]. (No13), encoded by GSTM2.
- 2.8935e-08 prot_P09211 [extracellular] + pmet_HMR_2108_REV [endoplasmic reticulum] => 17beta-estradiol-2,3-quinone [endoplasmic reticulum] + GSH [endoplasmic reticulum]. (reversible) (No2), encoded by GSTP1.
- 2.8935e-08 prot_Q99735 [extracellular] + pmet_HMR_2108_REV [endoplasmic reticulum] => 17beta-estradiol-2,3-quinone [endoplasmic reticulum] + GSH [endoplasmic reticulum]. (reversible) (No3), encoded by MGST2.
- 2.8935e-08 prot_O43708 [extracellular] + pmet_HMR_2108_REV [endoplasmic reticulum] => 17beta-estradiol-2,3-quinone [endoplasmic reticulum] + GSH [endoplasmic reticulum]. (reversible) (No4), encoded by GSTZ1.
- 2.8935e-08 prot_P0CG30 [extracellular] + pmet_HMR_2108_REV [endoplasmic reticulum] => 17beta-estradiol-2,3-quinone [endoplasmic reticulum] + GSH [endoplasmic reticulum]. (reversible) (No5), encoded by GSTT2B.
- 2.8935e-08 prot_P09488 [extracellular] + pmet_HMR_2108_REV [endoplasmic reticulum] => 17beta-estradiol-2,3-quinone [endoplasmic reticulum] + GSH [endoplasmic reticulum]. (reversible) (No6), encoded by GSTM1.
- 2.8935e-08 prot_P21266 [extracellular] + pmet_HMR_2108_REV [endoplasmic reticulum] => 17beta-estradiol-2,3-quinone [endoplasmic reticulum] + GSH [endoplasmic reticulum]. (reversible) (No7), encoded by GSTM3.
- 2.8935e-08 prot_O14880 [extracellular] + pmet_HMR_2108_REV [endoplasmic reticulum] => 17beta-estradiol-2,3-quinone [endoplasmic reticulum] + GSH [endoplasmic reticulum]. (reversible) (No8), encoded by MGST3.
- 2.8935e-08 prot_P78417 [extracellular] + pmet_HMR_2108_REV [endoplasmic reticulum] => 17beta-estradiol-2,3-quinone [endoplasmic reticulum] + GSH [endoplasmic reticulum]. (reversible) (No9), encoded by GSTO1.
- 2.8935e-08 prot_Q03013 [extracellular] + pmet_HMR_2108_REV [endoplasmic reticulum] => 17beta-estradiol-2,3-quinone [endoplasmic reticulum] + GSH [endoplasmic reticulum]. (reversible) (No10), encoded by GSTM4.
- 2.8935e-08 prot_O15217 [extracellular] + pmet_HMR_2108_REV [endoplasmic reticulum] => 17beta-estradiol-2,3-quinone [endoplasmic reticulum] + GSH [endoplasmic reticulum]. (reversible) (No11), encoded by GSTA4.
- 2.8935e-08 prot_Q9Y2Q3 [extracellular] + pmet_HMR_2108_REV [endoplasmic reticulum] => 17beta-estradiol-2,3-quinone [endoplasmic reticulum] + GSH [endoplasmic reticulum]. (reversible) (No12), encoded by GSTK1.
- 2.8935e-08 prot_P28161 [extracellular] + pmet_HMR_2108_REV [endoplasmic reticulum] => 17beta-estradiol-2,3-quinone [endoplasmic reticulum] + GSH [endoplasmic reticulum]. (reversible) (No13), encoded by GSTM2.
- 2.0276e-07 prot_P09211 [extracellular] + pmet_HMR_2108 [endoplasmic reticulum] => 2-hydroxy-17beta-estradiol-4-S-glutathione [endoplasmic reticulum]. (No2), encoded by GSTP1.
- 2.0276e-07 prot_Q99735 [extracellular] + pmet_HMR_2108 [endoplasmic reticulum] => 2-hydroxy-17beta-estradiol-4-S-glutathione [endoplasmic reticulum]. (No3), encoded by MGST2.
- 2.0276e-07 prot_O43708 [extracellular] + pmet_HMR_2108 [endoplasmic reticulum] => 2-hydroxy-17beta-estradiol-4-S-glutathione [endoplasmic reticulum]. (No4), encoded by GSTZ1.
- 2.0276e-07 prot_P0CG30 [extracellular] + pmet_HMR_2108 [endoplasmic reticulum] => 2-hydroxy-17beta-estradiol-4-S-glutathione [endoplasmic reticulum]. (No5), encoded by GSTT2B.
- 2.0276e-07 prot_P09488 [extracellular] + pmet_HMR_2108 [endoplasmic reticulum] => 2-hydroxy-17beta-estradiol-4-S-glutathione [endoplasmic reticulum]. (No6), encoded by GSTM1.
- 2.0276e-07 prot_P21266 [extracellular] + pmet_HMR_2108 [endoplasmic reticulum] => 2-hydroxy-17beta-estradiol-4-S-glutathione [endoplasmic reticulum]. (No7), encoded by GSTM3.
- 2.0276e-07 prot_O14880 [extracellular] + pmet_HMR_2108 [endoplasmic reticulum] => 2-hydroxy-17beta-estradiol-4-S-glutathione [endoplasmic reticulum]. (No8), encoded by MGST3.
- 2.0276e-07 prot_P78417 [extracellular] + pmet_HMR_2108 [endoplasmic reticulum] => 2-hydroxy-17beta-estradiol-4-S-glutathione [endoplasmic reticulum]. (No9), encoded by GSTO1.
- 2.0276e-07 prot_Q03013 [extracellular] + pmet_HMR_2108 [endoplasmic reticulum] => 2-hydroxy-17beta-estradiol-4-S-glutathione [endoplasmic reticulum]. (No10), encoded by GSTM4.
- 2.0276e-07 prot_O15217 [extracellular] + pmet_HMR_2108 [endoplasmic reticulum] => 2-hydroxy-17beta-estradiol-4-S-glutathione [endoplasmic reticulum]. (No11), encoded by GSTA4.
- 2.0276e-07 prot_Q9Y2Q3 [extracellular] + pmet_HMR_2108 [endoplasmic reticulum] => 2-hydroxy-17beta-estradiol-4-S-glutathione [endoplasmic reticulum]. (No12), encoded by GSTK1.
- 2.0276e-07 prot_P28161 [extracellular] + pmet_HMR_2108 [endoplasmic reticulum] => 2-hydroxy-17beta-estradiol-4-S-glutathione [endoplasmic reticulum]. (No13), encoded by GSTM2.
- 2.8935e-08 prot_P09211 [extracellular] + pmet_HMR_2097_REV [endoplasmic reticulum] => 17beta-estradiol-3,4-quinone [endoplasmic reticulum] + GSH [endoplasmic reticulum]. (reversible) (No2), encoded by GSTP1.
- 2.8935e-08 prot_Q99735 [extracellular] + pmet_HMR_2097_REV [endoplasmic reticulum] => 17beta-estradiol-3,4-quinone [endoplasmic reticulum] + GSH [endoplasmic reticulum]. (reversible) (No3), encoded by MGST2.
- 2.8935e-08 prot_O43708 [extracellular] + pmet_HMR_2097_REV [endoplasmic reticulum] => 17beta-estradiol-3,4-quinone [endoplasmic reticulum] + GSH [endoplasmic reticulum]. (reversible) (No4), encoded by GSTZ1.
- 2.8935e-08 prot_P0CG30 [extracellular] + pmet_HMR_2097_REV [endoplasmic reticulum] => 17beta-estradiol-3,4-quinone [endoplasmic reticulum] + GSH [endoplasmic reticulum]. (reversible) (No5), encoded by GSTT2B.
- 2.8935e-08 prot_P09488 [extracellular] + pmet_HMR_2097_REV [endoplasmic reticulum] => 17beta-estradiol-3,4-quinone [endoplasmic reticulum] + GSH [endoplasmic reticulum]. (reversible) (No6), encoded by GSTM1.
- 2.8935e-08 prot_P21266 [extracellular] + pmet_HMR_2097_REV [endoplasmic reticulum] => 17beta-estradiol-3,4-quinone [endoplasmic reticulum] + GSH [endoplasmic reticulum]. (reversible) (No7), encoded by GSTM3.
- 2.8935e-08 prot_O14880 [extracellular] + pmet_HMR_2097_REV [endoplasmic reticulum] => 17beta-estradiol-3,4-quinone [endoplasmic reticulum] + GSH [endoplasmic reticulum]. (reversible) (No8), encoded by MGST3.
- 2.8935e-08 prot_P78417 [extracellular] + pmet_HMR_2097_REV [endoplasmic reticulum] => 17beta-estradiol-3,4-quinone [endoplasmic reticulum] + GSH [endoplasmic reticulum]. (reversible) (No9), encoded by GSTO1.
- 2.8935e-08 prot_Q03013 [extracellular] + pmet_HMR_2097_REV [endoplasmic reticulum] => 17beta-estradiol-3,4-quinone [endoplasmic reticulum] + GSH [endoplasmic reticulum]. (reversible) (No10), encoded by GSTM4.
- 2.8935e-08 prot_O15217 [extracellular] + pmet_HMR_2097_REV [endoplasmic reticulum] => 17beta-estradiol-3,4-quinone [endoplasmic reticulum] + GSH [endoplasmic reticulum]. (reversible) (No11), encoded by GSTA4.
- 2.8935e-08 prot_Q9Y2Q3 [extracellular] + pmet_HMR_2097_REV [endoplasmic reticulum] => 17beta-estradiol-3,4-quinone [endoplasmic reticulum] + GSH [endoplasmic reticulum]. (reversible) (No12), encoded by GSTK1.
- 2.8935e-08 prot_P28161 [extracellular] + pmet_HMR_2097_REV [endoplasmic reticulum] => 17beta-estradiol-3,4-quinone [endoplasmic reticulum] + GSH [endoplasmic reticulum]. (reversible) (No13), encoded by GSTM2.
- 2.0276e-07 prot_P09211 [extracellular] + pmet_HMR_2097 [endoplasmic reticulum] => 4-hydroxy-17beta-estradiol-2-S-glutathione [endoplasmic reticulum]. (No2), encoded by GSTP1.
- 2.0276e-07 prot_Q99735 [extracellular] + pmet_HMR_2097 [endoplasmic reticulum] => 4-hydroxy-17beta-estradiol-2-S-glutathione [endoplasmic reticulum]. (No3), encoded by MGST2.
- 2.0276e-07 prot_O43708 [extracellular] + pmet_HMR_2097 [endoplasmic reticulum] => 4-hydroxy-17beta-estradiol-2-S-glutathione [endoplasmic reticulum]. (No4), encoded by GSTZ1.
- 2.0276e-07 prot_P0CG30 [extracellular] + pmet_HMR_2097 [endoplasmic reticulum] => 4-hydroxy-17beta-estradiol-2-S-glutathione [endoplasmic reticulum]. (No5), encoded by GSTT2B.
- 2.0276e-07 prot_P09488 [extracellular] + pmet_HMR_2097 [endoplasmic reticulum] => 4-hydroxy-17beta-estradiol-2-S-glutathione [endoplasmic reticulum]. (No6), encoded by GSTM1.
- 2.0276e-07 prot_P21266 [extracellular] + pmet_HMR_2097 [endoplasmic reticulum] => 4-hydroxy-17beta-estradiol-2-S-glutathione [endoplasmic reticulum]. (No7), encoded by GSTM3.
- 2.0276e-07 prot_O14880 [extracellular] + pmet_HMR_2097 [endoplasmic reticulum] => 4-hydroxy-17beta-estradiol-2-S-glutathione [endoplasmic reticulum]. (No8), encoded by MGST3.
- 2.0276e-07 prot_P78417 [extracellular] + pmet_HMR_2097 [endoplasmic reticulum] => 4-hydroxy-17beta-estradiol-2-S-glutathione [endoplasmic reticulum]. (No9), encoded by GSTO1.
- 2.0276e-07 prot_Q03013 [extracellular] + pmet_HMR_2097 [endoplasmic reticulum] => 4-hydroxy-17beta-estradiol-2-S-glutathione [endoplasmic reticulum]. (No10), encoded by GSTM4.
- 2.0276e-07 prot_O15217 [extracellular] + pmet_HMR_2097 [endoplasmic reticulum] => 4-hydroxy-17beta-estradiol-2-S-glutathione [endoplasmic reticulum]. (No11), encoded by GSTA4.
- 2.0276e-07 prot_Q9Y2Q3 [extracellular] + pmet_HMR_2097 [endoplasmic reticulum] => 4-hydroxy-17beta-estradiol-2-S-glutathione [endoplasmic reticulum]. (No12), encoded by GSTK1.
- 2.0276e-07 prot_P28161 [extracellular] + pmet_HMR_2097 [endoplasmic reticulum] => 4-hydroxy-17beta-estradiol-2-S-glutathione [endoplasmic reticulum]. (No13), encoded by GSTM2.
- 2.8935e-08 prot_P09211 [extracellular] + pmet_HMR_2074 [endoplasmic reticulum] => estrone-2,3-quinone [endoplasmic reticulum] + GSH [endoplasmic reticulum]. (No2), encoded by GSTP1.
- 2.8935e-08 prot_Q99735 [extracellular] + pmet_HMR_2074 [endoplasmic reticulum] => estrone-2,3-quinone [endoplasmic reticulum] + GSH [endoplasmic reticulum]. (No3), encoded by MGST2.
- 2.8935e-08 prot_O43708 [extracellular] + pmet_HMR_2074 [endoplasmic reticulum] => estrone-2,3-quinone [endoplasmic reticulum] + GSH [endoplasmic reticulum]. (No4), encoded by GSTZ1.
- 2.8935e-08 prot_P0CG30 [extracellular] + pmet_HMR_2074 [endoplasmic reticulum] => estrone-2,3-quinone [endoplasmic reticulum] + GSH [endoplasmic reticulum]. (No5), encoded by GSTT2B.
- 2.8935e-08 prot_P09488 [extracellular] + pmet_HMR_2074 [endoplasmic reticulum] => estrone-2,3-quinone [endoplasmic reticulum] + GSH [endoplasmic reticulum]. (No6), encoded by GSTM1.
- 2.8935e-08 prot_P21266 [extracellular] + pmet_HMR_2074 [endoplasmic reticulum] => estrone-2,3-quinone [endoplasmic reticulum] + GSH [endoplasmic reticulum]. (No7), encoded by GSTM3.
- 2.8935e-08 prot_O14880 [extracellular] + pmet_HMR_2074 [endoplasmic reticulum] => estrone-2,3-quinone [endoplasmic reticulum] + GSH [endoplasmic reticulum]. (No8), encoded by MGST3.
- 2.8935e-08 prot_P78417 [extracellular] + pmet_HMR_2074 [endoplasmic reticulum] => estrone-2,3-quinone [endoplasmic reticulum] + GSH [endoplasmic reticulum]. (No9), encoded by GSTO1.
- 2.8935e-08 prot_Q03013 [extracellular] + pmet_HMR_2074 [endoplasmic reticulum] => estrone-2,3-quinone [endoplasmic reticulum] + GSH [endoplasmic reticulum]. (No10), encoded by GSTM4.
- 2.8935e-08 prot_O15217 [extracellular] + pmet_HMR_2074 [endoplasmic reticulum] => estrone-2,3-quinone [endoplasmic reticulum] + GSH [endoplasmic reticulum]. (No11), encoded by GSTA4.
- 2.8935e-08 prot_Q9Y2Q3 [extracellular] + pmet_HMR_2074 [endoplasmic reticulum] => estrone-2,3-quinone [endoplasmic reticulum] + GSH [endoplasmic reticulum]. (No12), encoded by GSTK1.